AGORA2 Lactobacillus crispatus MV 1A US: Glutamate metabolism
Organism: Lactobacillus crispatus MV 1A US
3 reactions and 4 genes.
Reactions are grouped by the subsystem they have in other AGORA2 strains.

- D-Glutamate <-> L-glutamate in the cytoplasm. glutamate racemase (EC 5.1.1.3), encoded by 575596.3.692.peg. MetaNetX MNXR31606.
- ATP + L-glutamate + H+ <-> ADP + L-Glutamyl 1-phosphate in the cytoplasm. ATP:L-glutamate 1-phosphotransferase, encoded by HMPREF0507_RS01605 or E6A57_RS03600.
- ATP + L-glutamate + Ammonium -> ADP + L-glutamine + H+ + phosphate in the cytoplasm. Glutamine Synthetase (EC 6.3.1.2), encoded by 575596.3.1535_18.peg. Rhea 16172; KEGG R00253; MetaNetX MNXR100024.

Genes: HMPREF0507_RS01605, E6A57_RS03600, 575596.3.1535_18.peg, 575596.3.692.peg